One subsystem of Clostridium_thermocellum_ATCC_27405_SEED_model (yw595/SEED), a genome-scale metabolic model of Acetivibrio thermocellus ATCC 27405: 4 reactions and 5 genes.
The model file names no subsystems; reactions are grouped by the subsystem or pathway that their identifiers have in BiGG, VMH, KEGG or MetaCyc, so a group may be only a fragment of its pathway.

1. rxn03394, EC 1.14.13.-
   NADPH + O2 + H+ + 2-Octaprenylphenol ⇌ H2O + NADP + 2-Octaprenyl-6-hydroxyphenol  (cytosol)
   Genes: peg.2730

2. rxn03397, EC 2.1.1.-
   S-Adenosyl-L-methionine + 2-Octaprenyl-6-methoxy-1,4-benzoquinone ⇌ S-Adenosyl-homocysteine + H+ + 2-Octaprenyl-3-methyl-6-methoxy-1,4-benzoquinone  (cytosol)
   Genes: peg.581

3. rxn04674, EC 2.1.1.-
   S-Adenosyl-L-methionine + Demethylphylloquinone ⇌ S-Adenosyl-homocysteine + H+ + Vitamin K1  (cytosol)
   Genes: peg.581

4. L-Tyrosine:2-oxoglutarate aminotransferase, EC 2.6.1.1, 2.6.1.9
   2-Oxoglutarate + L-Tyrosine ⇌ L-Glutamate + p-hydroxyphenylpyruvate  (cytosol)
   Genes: (peg.1545 and peg.2450) or (peg.1043)

Subsystem: Ubiquinone and other terpenoid-quinone biosynthesis